Benzoxazinoid biosynthesis in Pasteurella multocida 36950
Subsystem of Path2Models BMID000000140744, a genome-scale metabolic model of Pasteurella multocida 36950. It holds 1 reaction and 3 genes.
The model assigns no subsystems; reactions are grouped by the KEGG pathway of their KEGG reaction, so a group may be only a fragment of its pathway. Arrows are two-way because the pipeline did not curate directions.

1. (1S,2R)-1-C-(indol-3-yl)glycerol 3-phosphate D-glyceraldehyde-3-phosphate-lyase (MNXR5141_i), EC 4.1.2.8, 4.2.1.20
   indole + D-glyceraldehyde 3-phosphate <-> (1S,2R)-1-C-(indol-3-yl)glycerol 3-phosphate(2-)  (intracellular)
   Genes: Pmu_06440 or MetaCyc_GJSX_634_MONOMER or MetaCyc_GJSX_635_MONOMER
   KEGG R02340

Genes: Pmu_06440, MetaCyc_GJSX_634_MONOMER, MetaCyc_GJSX_635_MONOMER